Generated from BioCyc Pathway/Genome Database (bioasp/shogen): glycine biosynthesis II
Organism: an organism or community that the file does not name
3 reactions.
The model file names no subsystems; reactions are grouped by the subsystem or pathway that their identifiers have in BiGG, VMH, KEGG or MetaCyc, so a group may be only a fragment of its pathway.

1. P-protein (GCVP-RXN)
   a [glycine-cleavage complex H protein] N6-lipoyl-L-lysine: + glycine: C2H5NO2 -> a [glycine-cleavage complex H protein] N6-aminomethyldihydrolipoyl-L-lysine: + CO2: CO2  (CCO-CYTOSOL)

2. S-aminomethyldihydrolipoylprotein:(6S)-tetrahydrofolate aminomethyltransferase (ammonia-forming) (GCVT-RXN)
   a [glycine-cleavage complex H protein] N6-aminomethyldihydrolipoyl-L-lysine: + tetrahydrofolate: C19H21N7O6 -> a [glycine-cleavage complex H protein] N6-dihydrolipoyl-L-lysine: + ammonia: H3N + 5,10-methylenetetrahydrofolate: C20H21N7O6  (CCO-CYTOSOL)

3. RXN-8629
   a [glycine-cleavage complex H protein] N6-dihydrolipoyl-L-lysine: + NAD+: C21H26N7O14P2 -> a [glycine-cleavage complex H protein] N6-lipoyl-L-lysine: + NADH: C21H27N7O14P2 + H+: H  (CCO-CYTOSOL)